One subsystem of GCF_916862475 (apachecolab/GEM-Generation-Pipeline), a genome-scale metabolic model of an organism or community that the file does not name: 11 reactions and 12 genes.
The model file names no subsystems; reactions are grouped by the subsystem or pathway that their identifiers have in BiGG, VMH, KEGG or MetaCyc, so a group may be only a fragment of its pathway.

reaction | equation | compartment | EC | gene rule | PMID
Beta-D-Glucose-6-phosphate NADP+ 1-oxoreductase | Beta D glucose 6 phosphate + NADP+ => 6-phospho-D-glucono-1,5-lactone + H+ + NADPH | cytosol | 1.1.1.363, 1.1.1.49 | WP_056864990.1 or WP_228941962.1 | -
Glucose 6-phosphate dehydrogenase | D-Glucose 6-phosphate + NADP+ <=> 6-phospho-D-glucono-1,5-lactone + H+ + NADPH | cytosol | 1.1.1.363, 1.1.1.49 | WP_056864990.1 or WP_228941962.1 or WP_228942455.1 | -
6-phosphogluconolactonase | 6-phospho-D-glucono-1,5-lactone + H2O => 6-Phospho-D-gluconate + H+ | cytosol | 3.1.1.31 | WP_228943295.1 | -
6-phosphogluconate dehydratase | 6-Phospho-D-gluconate => 2-Dehydro-3-deoxy-D-gluconate 6-phosphate + H2O | cytosol | 4.2.1.12 | WP_228941961.1 | -
2-dehydro-3-deoxy-phosphogluconate aldolase | 2-Dehydro-3-deoxy-D-gluconate 6-phosphate => Glyceraldehyde 3-phosphate + Pyruvate | cytosol | 4.1.2.14, 4.1.2.55 | WP_228941960.1 | -
Transaldolase | Glyceraldehyde 3-phosphate + Sedoheptulose 7-phosphate <=> D-Erythrose 4-phosphate + D-Fructose 6-phosphate | cytosol | 2.2.1.2 | WP_228943293.1 | -
Transketolase | D-Erythrose 4-phosphate + D-Xylulose 5-phosphate <=> D-Fructose 6-phosphate + Glyceraldehyde 3-phosphate | cytosol | 2.2.1.1 | WP_228943297.1 | -
Transketolase | Alpha-D-Ribose 5-phosphate + D-Xylulose 5-phosphate <=> Glyceraldehyde 3-phosphate + Sedoheptulose 7-phosphate | cytosol | 2.2.1.1 | WP_228943297.1 | -
Phosphogluconate dehydrogenase | 6-Phospho-D-gluconate + NADP+ => CO2 + NADPH + D-Ribulose 5-phosphate | cytosol | 1.1.1.351, 1.1.1.44 | WP_193661711.1 or WP_228942239.1 | -
Ribulose 5-phosphate 3-epimerase | D-Ribulose 5-phosphate <=> D-Xylulose 5-phosphate | cytosol | 5.1.3.1 | WP_228943067.1 | -
Ribose-5-phosphate isomerase | Alpha-D-Ribose 5-phosphate <=> D-Ribulose 5-phosphate | cytosol | 5.3.1.6 | WP_228942291.1 | -

Genes: WP_228941960.1, WP_228941961.1, WP_056864990.1, WP_228941962.1, WP_228942455.1, WP_193661711.1, WP_228942239.1, WP_228943295.1, WP_228943067.1, WP_228942291.1, WP_228943293.1, WP_228943297.1

Subsystem: Pentose phosphate pathway